One subsystem of AGORA2 Alloscardovia omnicolens DSM 21503, a genome-scale metabolic model of Alloscardovia omnicolens DSM 21503, version 2.01: 6 reactions.

- ATP + Cobinamide + H+ <=> Adenosyl cobinamide + triphosphate(5-) in the cytosol. Cobinamide adenyltransferase (EC 2.5.1.17), no gene assigned. MetaNetX MNXR81868.
- Adenosyl cobinamide + ATP => Adenosyl cobinamide phosphate + ADP + H+ in the cytosol. Adenosyl cobinamide kinase (EC 2.7.1.156), no gene assigned. MetaNetX MNXR81559.
- Adenosyl cobinamide phosphate + GTP + H+ => Adenosine-GDP-cobinamide + Diphosphate in the cytosol. Adenosyl cobinamide phosphate guanyltransferase (EC 2.7.1.156), no gene assigned. MetaNetX MNXR356.
- Adenosine-GDP-cobinamide + N1-(alpha-D-ribosyl)-5,6-dimethylbenzimidazole => Adenosylcobalamin + GMP + H+ in the cytosol. Adenosylcobalamin 5-phosphate synthase (EC 3.1.3.73), no gene assigned. MetaNetX MNXR81563.
- 2 S-Adenosyl-L-methionine + Coproporphyrinogen III => 2 CO2 + 2 5-Deoxyadenosine + 2 L-methionine + Protoporphyrinogen IX in the cytosol. Oxygen Independent coproporphyrinogen-III oxidase (EC 1.3.99.22), no gene assigned. MetaNetX MNXR1273.
- N1-(5-Phospho-alpha-D-ribosyl)-5,6-dimethylbenzimidazole + H2O => phosphate + N1-(alpha-D-ribosyl)-5,6-dimethylbenzimidazole in the cytosol. alpha-ribazole 5-phosphate phosphatase (EC 3.1.3.-), no gene assigned. MetaNetX MNXR4671.

Subsystem: Vitamin B12 metabolism